NAD METABOLISM in an organism or community that the file does not name
Subsystem of reduced_model_S5 (LewisLabUCSD/iCHO3K), a genome-scale metabolic model of an organism or community that the file does not name. It holds 29 reactions and 47 genes.

1. glyceraldehyde-3-phosphate dehydrogenase (NADH Repair) (GAPD2)
   h2o + nicotinamide adenine dinucleotide - reduced → (R)-Nadhx(2-)  (mitochondrion)
   Genes: Gapdh

2. NAD(P)h_x epimerase (NAX1)
   (R)-Nadhx(2-) → (6s)-6-beta-hydroxy-1,4,5,6-tetrahydronicotinamide-adenine dinucleotide  (mitochondrion)
   Genes: Naxe

3. NAD(P)h_x dehydratase (NAXE1)
   atp c10h12n5o13p3 + (6s)-6-beta-hydroxy-1,4,5,6-tetrahydronicotinamide-adenine dinucleotide → proton + nicotinamide adenine dinucleotide - reduced + adp c10h12n5o10p2 + phosphate  (mitochondrion)
   Genes: Naxd

4. glyceraldehyde-3-phosphate dehydrogenase (NADPH Repair) (GAPD3)
   h2o + nicotinamide adenine dinucleotide phosphate - reduced → (R)-Nadphx  (mitochondrion)
   Genes: Gapdh

5. NAD(P)h_x epimerase (NAX2)
   (R)-Nadphx → (S)-Nadphx  (mitochondrion)
   Genes: Naxe

6. NAD(P)h_x dehydratase (NAXE2)
   atp c10h12n5o13p3 + (S)-Nadphx → proton + nicotinamide adenine dinucleotide phosphate - reduced + adp c10h12n5o10p2 + phosphate  (mitochondrion)
   Genes: Naxd

7. NAD kinase, mitochondrial (NADKm), EC 2.7.1.23
   nicotinamide adenine dinucleotide + atp c10h12n5o13p3 → proton + nicotinamide adenine dinucleotide phosphate + adp c10h12n5o10p2  (mitochondrion)
   Genes: Nadk2

8. BiGGRxn81
   nicotinamide adenine dinucleotide + dgtp c10h12n5o13p3 ⇌ proton + nicotinamide adenine dinucleotide phosphate + dgdp c10h12n5o10p2  (cytosol)
   Genes: Nadk2

9. BiGGRxn71
   h2o [mitochondrion] + nicotinamide adenine dinucleotide [mitochondrion] ⇌ proton [mitochondrion] + adpribose c15h21n5o14p2 [cytosol] + nicotinamide [mitochondrion]
   Genes: Sirt4 or Sirt7 or Sirt3 or Sirt1 or Acer3 or Sirt5 or Sirt2 or Naaa

10. BiGGRxn72
   h2o + nicotinamide adenine dinucleotide phosphate ⇌ nicotinamide adenine dinucleotide + phosphate  (mitochondrion)
   Genes: Ctdspl2 or Inpp5f or LOC100758638 or Ptpdc1 or Pxylp1 or Sgpp2 or Sacm1l or Fig4 or Plpp6 or LOC107977536 or LOC107977589

11. NAD+:Protein-L-Arginine ADP-D-Ribosyltransferase (HMR_7623)
   nicotinamide adenine dinucleotide + protein-l-arginine → proton + protein-omega-n-(adenosine-5'-diphosphate-d-ribosyl)-l-arginine + nicotinamide  (cytosol)
   Genes: Sirt6 or Art4 or Art1 or Art5

12. NMN synthetase (NMNS), EC 2.4.2.12
   proton + 5-phospho-alpha-d-ribose 1-diphosphate + nicotinamide → diphosphate + nmn c11h14n2o8p  (cytosol)
   Genes: Nampt

13. Nicotinamide-Nucleotide Adenylyltransferase (NMNATr)
   atp c10h12n5o13p3 + proton + nmn c11h14n2o8p ⇌ diphosphate + nicotinamide adenine dinucleotide  (cytosol)
   Genes: Nmnat3 or Nmnat2 or Nmnat2

14. Nicotinamide N-methyltransferase (NNMT), EC 2.1.1.1
   s-adenosyl-l-methionine + nicotinamide → s-adenosyl-l-homocysteine + 1 methylnicotinamide c7h9n2o  (cytosol)
   Genes: Nnmt

15. purine-nucleoside phosphorylase (PNP), EC 2.4.2, 2.4.2.1
   phosphate + n ribosylnicotinamide c11h15n2o5 ⇌ proton + alpha-d-ribose 1-phosphate + nicotinamide  (cytosol)
   Genes: Pnp

16. nucleotide phosphatase (NP1), EC 2.4.2.1
   proton + alpha-d-ribose 1-phosphate + nicotinate → phosphate + nicotinate d-ribonucleoside  (cytosol)
   Genes: Pnp

17. Nicotinate D-Ribonucleoside Kinase (NICRNS), EC 2.7.1.173
   atp c10h12n5o13p3 + nicotinate d-ribonucleoside → proton + adp c10h12n5o10p2 + nicotinate d-ribonucleotide  (cytosol)

18. nicotinate phosphoribosyltransferase (NACPRT)
   atp c10h12n5o13p3 + h2o + 5-phospho-alpha-d-ribose 1-diphosphate + nicotinate ⇌ diphosphate + phosphate + adp c10h12n5o10p2 + nicotinate d-ribonucleotide  (cytosol)
   Genes: Naprt

19. Nicotinate-Nucleotide Adenylyltransferase (NNATr), EC 2.7.7.1, 2.7.7.18
   atp c10h12n5o13p3 + proton + nicotinate d-ribonucleotide → diphosphate + deamino-nad+  (cytosol)
   Genes: Nmnat3 or Nmnat2 or Nmnat2 or Nmnat1

20. Deamino-NAD+ nucleotidohydrolase Nicotinate and nicotinamide metabolism EC:3.6.1.9 (DNADDP), EC 3.6.1.22
   h2o + deamino-nad+ → amp c10h12n5o7p + 2 proton + nicotinate d-ribonucleotide  (cytosol)
   Genes: Enpp1 or Enpp3

21. Nicotinate D-Ribonucleotide Phosphohydrolase (NT5C), EC 3.1.3.-, 3.1.3.5
   h2o + nicotinate d-ribonucleotide → phosphate + nicotinate d-ribonucleoside  (cytosol)
   Genes: Nt5e or Nt5c2 or Nt5c1a or Nt5c or Nt5c1b or Nt5c3a

22. NAD kinase (NADK), EC 2.7.1.23
   atp c10h12n5o13p3 + nicotinamide adenine dinucleotide → proton + nicotinamide adenine dinucleotide phosphate + adp c10h12n5o10p2  (cytosol)
   Genes: Nadk

23. Nicotinamide-Nucleotide Adenylyltransferase, Mitochondrial (NMNATm), EC 2.7.7.1, 2.7.7.18
   proton + atp c10h12n5o13p3 + nmn c11h14n2o8p → nicotinamide adenine dinucleotide + diphosphate  (mitochondrion)
   Genes: Nmnat3

24. nicotinamide-nucleotide adenylyltransferase (NMNATn), EC 2.7.7.1, 2.7.7.18
   proton + atp c10h12n5o13p3 + nmn c11h14n2o8p → diphosphate + nicotinamide adenine dinucleotide  (nucleus)
   Genes: Nmnat1 or Nmnat2

25. Nicotinate-Nucleotide Adenylyltransferase, Mitochondrial (NNATm), EC 2.7.7.1, 2.7.7.18
   proton + atp c10h12n5o13p3 + nicotinate d-ribonucleotide → diphosphate + deamino-nad+  (mitochondrion)
   Genes: Nmnat3

26. nicotinate-nucleotide adenylyltransferase (NNATn), EC 2.7.7.1, 2.7.7.18
   proton + atp c10h12n5o13p3 + nicotinate d-ribonucleotide → diphosphate + deamino-nad+  (nucleus)
   Genes: Nmnat1

27. Deamido-NAD+:Ammonia Ligase (AMP-Forming) (HMR_4278)
   atp c10h12n5o13p3 + deamino-nad+ + ammonium → proton + diphosphate + nicotinamide adenine dinucleotide + amp c10h12n5o7p  (nucleus)
   Genes: Nadsyn1

28. nicotinate-nucleotide diphosphorylase (carboxylating) (NNDPR), EC 2.4.2.19
   2 proton + 5-phospho-alpha-d-ribose 1-diphosphate + quinolinic acid → diphosphate + co2 + nicotinate d-ribonucleotide  (cytosol)
   Genes: Qprt

29. ribosylnicotinamide kinase (RNMK), EC 2.7.1.22
   atp c10h12n5o13p3 + n ribosylnicotinamide c11h15n2o5 → proton + adp c10h12n5o10p2 + nmn c11h14n2o8p  (cytosol)
   Genes: LOC100751894 or Nmrk2